Cardiolipin Biosynthesis CL(a-13:0/a-21:0/i-21:0/i-20:0) (SMP0044895, PW045799)

Organism: Homo sapiens
Category: Disease

Reactions and transport
1. NADH + Dihydroxyacetone phosphate + Hydrogen Ion => NAD + Glycerol 3-phosphate; catalysed by Glycerol-3-phosphate dehydrogenase [NAD(+)], cytoplasmic (GPD1)
2. Anteisotridecanoyl-CoA + Glycerol 3-phosphate => Coenzyme A + LPA(a-13:0/0:0); catalysed by Glycerol-3-phosphate acyltransferase 1, mitochondrial (GPAM)
3. Anteisoheneicosanoyl-CoA + LPA(a-13:0/0:0) => Coenzyme A + PA(a-13:0/a-21:0); catalysed by 1-acyl-sn-glycerol-3-phosphate acyltransferase epsilon (AGPAT5)
4. Cytidine triphosphate + PA(a-13:0/a-21:0) => CDP-DG(a-13:0/a-21:0) + Pyrophosphate; catalysed by Phosphatidate cytidylyltransferase 2 (CDS2); EC 2.7.7.41
5. CDP-DG(a-13:0/a-21:0) + Glycerol 3-phosphate => Cytidine monophosphate + PGP(a-13:0/a-21:0); catalysed by CDP-diacylglycerol--glycerol-3-phosphate 3-phosphatidyltransferase, mitochondrial (PGS1); EC 2.7.8.5
6. PGP(a-13:0/a-21:0) + Water => PG(a-13:0/a-21:0) + Phosphate; catalysed by Phosphatidylglycerophosphatase and protein-tyrosine phosphatase 1 (PTPMT1)
7. CDP-DG(i-21:0/i-20:0) + PG(a-13:0/a-21:0) => Cytidine monophosphate + CL(a-13:0/a-21:0/i-21:0/i-20:0); catalysed by Cardiolipin synthase (CRLS1)

Linked pathways
Glycolysis via Dihydroxyacetone phosphate

Proteins
Phosphatidate cytidylyltransferase 2 (CDS2, O95674); Cardiolipin synthase (CRLS1, Q9UJA2); CDP-diacylglycerol--glycerol-3-phosphate 3-phosphatidyltransferase, mitochondrial (PGS1, Q32NB8); Glycerol-3-phosphate acyltransferase 1, mitochondrial (GPAM, Q9HCL2); Glycerol-3-phosphate dehydrogenase [NAD(+)], cytoplasmic (GPD1, P21695); Phosphatidylglycerophosphatase and protein-tyrosine phosphatase 1 (PTPMT1, Q8WUK0); 1-acyl-sn-glycerol-3-phosphate acyltransferase epsilon (AGPAT5, Q9NUQ2)

Metabolites
Anteisoheneicosanoyl-CoA; Anteisotridecanoyl-CoA; CDP-DG(a-13:0/a-21:0); CDP-DG(i-21:0/i-20:0); CL(a-13:0/a-21:0/i-21:0/i-20:0); Coenzyme A; Cytidine monophosphate; Cytidine triphosphate; Dihydroxyacetone phosphate; Glycerol 3-phosphate; Hydrogen Ion; LPA(a-13:0/0:0); NAD; NADH; PA(a-13:0/a-21:0); PG(a-13:0/a-21:0); PGP(a-13:0/a-21:0); Phosphate; Pyrophosphate; Water

Description
Cardiolipin (CL) is an important component of the inner mitochondrial membrane where it constitutes about 20% of the total lipid composition. It is essential for the optimal function of numerous enzymes that are involved in mitochondrial energy metabolism. (Wikipedia) Cardiolipin biosynthesis occurs mainly in the mitochondria, but there also exists an alternative synthesis route for CDP-diacylglycerol that takes place in the endoplasmic reticulum. This second route may supplement this pathway. All membrane-localized enzymes are coloured dark green in the image. First, dihydroxyacetone phosphate (or glycerone phosphate) from glycolysis is used by the cytosolic enzyme glycerol-3-phosphate dehydrogenase [NAD(+)] to synthesize sn-glycerol 3-phosphate. Second, the mitochondrial outer membrane enzyme glycerol-3-phosphate acyltransferase esterifies an acyl-group to the sn-1 position of sn-glycerol 3-phosphate to form 1-acyl-sn-glycerol 3-phosphate (lysophosphatidic acid or LPA). Third, the enzyme 1-acyl-sn-glycerol-3-phosphate acyltransferase converts LPA into phosphatidic acid (PA or 1,2-diacyl-sn-glycerol 3-phosphate) by esterifying an acyl-group to the sn-2 position of the glycerol backbone. PA is then transferred to the inner mitochondrial membrane to continue cardiolipin synthesis. Fourth, magnesium-dependent phosphatidate cytidylyltransferase catalyzes the conversion of PA into CDP-diacylglycerol. Fifth, CDP-diacylglycerol--glycerol-3-phosphate 3-phosphatidyltransferase synthesizes phosphatidylglycerophosphate (PGP). Sixth, phosphatidylglycerophosphatase and protein-tyrosine phosphatase dephosphorylates PGP to form phosphatidylglycerol (PG). Last, cardiolipin synthase catalyzes the synthesis of cardiolipin by transferring a phosphatidyl group from a second CDP-diacylglycerol to PG. It requires a divalent metal cation cofactor. Newly synthesized cardiolipins undergo remodeling, a process carried out by the enzyme tafazzin. A mutated tafazzin gene disrupts this post-synthetic remodeling and causes Barth syndrome (BTHS), an X-linked human disease (PMID: 16973164). BTHS patients seem to lack acyl specificity and consequently, many potential cardiolipin species can exist (PMID: 16226238).

References
PMID 16678169, PMID 21173190, PMID 22409430, PMID 18238778, PMID 16460752, PMID 24549054, PMID 7772607, PMID 14702039, PMID 17974005